Folate biosynthesis - Streptomyces malaysiensis subsp. malaysiensis CGMCC0516
KEGG pathway sauo00790
Organism: Streptomyces malaysiensis subsp. malaysiensis CGMCC0516 (Prokaryotes > Bacteria > Actinomycetota > Streptomyces)
Projected from a reference pathway through KEGG orthologs, so not all of it need apply to this organism.
Class: Metabolism > Metabolism of cofactors and vitamins

## Tetrahydrofolate biosynthesis, GTP => THF (module M00126, partly present)
1) GTP => Formamidopyrimidine nucleoside triphosphate. GTP + H2O <=> Formamidopyrimidine nucleoside triphosphate (R00428, EC 3.5.4.16). Catalysed by GTP cyclohydrolase IA: BV401_21370.
2) Formamidopyrimidine nucleoside triphosphate => 2,5-Diaminopyrimidine nucleoside triphosphate. Formamidopyrimidine nucleoside triphosphate + H2O <=> 2,5-Diaminopyrimidine nucleoside triphosphate + Formate (R05046, EC 3.5.4.16). Catalysed by GTP cyclohydrolase IA: BV401_21370.
3) 2,5-Diaminopyrimidine nucleoside triphosphate <=> 2,5-Diamino-6-(5'-triphosphoryl-3',4'-trihydroxy-2'-oxopentyl)-amino-4-oxopyrimidine (R05048, EC 3.5.4.16). Catalysed by GTP cyclohydrolase IA: BV401_21370.
4) 2,5-Diamino-6-(5'-triphosphoryl-3',4'-trihydroxy-2'-oxopentyl)-amino-4-oxopyrimidine => 7,8-Dihydroneopterin 3'-triphosphate. 7,8-Dihydroneopterin 3'-triphosphate + H2O <=> 2,5-Diamino-6-(5'-triphosphoryl-3',4'-trihydroxy-2'-oxopentyl)-amino-4-oxopyrimidine (R04639, EC 3.5.4.16). Catalysed by GTP cyclohydrolase IA: BV401_21370.
5) 7,8-Dihydroneopterin 3'-triphosphate => Dihydroneopterin phosphate. Reaction R04638. No gene is listed for this step.
6) Dihydroneopterin phosphate => 7,8-Dihydroneopterin. Reaction R04621. No gene is listed for this step.
- Alternative to steps 5-6: 7,8-Dihydroneopterin 3'-triphosphate => 7,8-Dihydroneopterin. 7,8-Dihydroneopterin 3'-triphosphate + 3 H2O <=> 7,8-Dihydroneopterin + 3 Orthophosphate (R04620, EC 3.1.3.1). Catalysed by alkaline phosphatase D: BV401_13475, BV401_14500, BV401_37835.
7) 7,8-Dihydroneopterin => 6-(Hydroxymethyl)-7,8-dihydropterin. 7,8-Dihydroneopterin <=> Glycolaldehyde + 6-(Hydroxymethyl)-7,8-dihydropterin (R03504, EC 4.1.2.25). Catalysed by 7,8-dihydroneopterin aldolase/epimerase/oxygenase: BV401_21355.
8) 6-(Hydroxymethyl)-7,8-dihydropterin => 6-Hydroxymethyl-7,8-dihydropterin diphosphate. ATP + 6-(Hydroxymethyl)-7,8-dihydropterin <=> AMP + 6-Hydroxymethyl-7,8-dihydropterin diphosphate (R03503, EC 2.7.6.3). Catalysed by 2-amino-4-hydroxy-6-hydroxymethyldihydropteridine diphosphokinase: BV401_21360.
9) From the product of step 7: 6-(Hydroxymethyl)-7,8-dihydropterin => Dihydropteroate. 6-(Hydroxymethyl)-7,8-dihydropterin + 4-Aminobenzoate <=> Dihydropteroate + H2O (R03066, EC 2.5.1.15). Catalysed by dihydropteroate synthase: BV401_03160, BV401_21345.
10) From the product of step 8: 6-Hydroxymethyl-7,8-dihydropterin diphosphate => Dihydropteroate. 6-Hydroxymethyl-7,8-dihydropterin diphosphate + 4-Aminobenzoate <=> Diphosphate + Dihydropteroate (R03067, EC 2.5.1.15). Catalysed by dihydropteroate synthase: BV401_03160, BV401_21345.
11) Dihydropteroate => Dihydrofolate. ATP + Dihydropteroate + L-Glutamate <=> ADP + Orthophosphate + Dihydrofolate (R02237, EC 6.3.2.12, 6.3.2.17). Catalysed by dihydrofolate synthase / folylpolyglutamate synthase: BV401_16575.
12) Dihydrofolate <=> Tetrahydrofolate. Reaction R00936 or R00939. No gene is listed for this step.

## Molybdenum cofactor biosynthesis, GTP => molybdenum cofactor (module M00880, partly present)
1) GTP => (8S)-3',8-Cyclo-7,8-dihydroguanosine 5'-triphosphate. GTP + S-Adenosyl-L-methionine + Reduced acceptor <=> (8S)-3',8-Cyclo-7,8-dihydroguanosine 5'-triphosphate + 5'-Deoxyadenosine + L-Methionine + Acceptor (R09394, EC 4.1.99.22). Catalysed by GTP 3',8-cyclase: BV401_12370.
2) (8S)-3',8-Cyclo-7,8-dihydroguanosine 5'-triphosphate => Precursor Z. (8S)-3',8-Cyclo-7,8-dihydroguanosine 5'-triphosphate + H2O <=> Precursor Z + Diphosphate (R11372, EC 4.6.1.17). Catalysed by cyclic pyranopterin monophosphate synthase: BV401_27305.
3) Precursor Z => Molybdopterin. Precursor Z + 2 Thiocarboxy-[sulfur-carrier protein] <=> Molybdopterin + 2 Sulfur-carrier protein (R09395, EC 2.8.1.12). Catalysed by molybdopterin synthase catalytic subunit: BV401_29585.
4) Molybdopterin => Adenylated molybdopterin. Reaction R09726. No gene is listed for this step.
5) Adenylated molybdopterin => Molybdoenzyme molybdenum cofactor. Adenylated molybdopterin + Molybdate <=> Molybdoenzyme molybdenum cofactor + AMP + H2O (R09735, EC 2.10.1.1). Catalysed by molybdopterin molybdotransferase: BV401_27300.

## Further reactions
- GTP => 2,5-Diamino-6-(5-phospho-D-ribosylamino)pyrimidin-4(3H)-one. GTP + 4 H2O <=> Formate + 2,5-Diamino-6-(5-phospho-D-ribosylamino)pyrimidin-4(3H)-one + 2 Orthophosphate (R00425, EC 3.5.4.25). Catalysed by GTP cyclohydrolase II: BV401_11365, BV401_15075; 3,4-dihydroxy 2-butanone 4-phosphate synthase / GTP cyclohydrolase II: BV401_11365, BV401_36820.
- 7,8-Dihydroneopterin => 7,8-Dihydroxanthopterin. 7,8-Dihydroneopterin + Oxygen <=> 7,8-Dihydroxanthopterin + Formate + Glycolaldehyde (R11037, EC 1.13.11.81). Catalysed by 7,8-dihydroneopterin aldolase/epimerase/oxygenase: BV401_21355.
- 7,8-Dihydroneopterin <=> 7,8-Dihydromonapterin (R11073, EC 5.1.99.8). Catalysed by 7,8-dihydroneopterin aldolase/epimerase/oxygenase: BV401_21355.
- Tetrahydrofolate <=> THF-L-glutamate. ATP + Tetrahydrofolate + L-Glutamate <=> ADP + Orthophosphate + THF-L-glutamate (R00942, EC 6.3.2.17). Catalysed by dihydrofolate synthase / folylpolyglutamate synthase: BV401_16575.
- 4a-Hydroxytetrahydrobiopterin => Dihydrobiopterin. 4a-Hydroxytetrahydrobiopterin <=> Dihydrobiopterin + H2O (R04734, EC 4.2.1.96). Catalysed by 4a-hydroxytetrahydrobiopterin dehydratase: BV401_34615.
- Chorismate => 4-Amino-4-deoxychorismate. Chorismate + L-Glutamine <=> 4-Amino-4-deoxychorismate + L-Glutamate (R01716, EC 2.6.1.85). Catalysed by para-aminobenzoate synthetase component II: BV401_23205; para-aminobenzoate synthetase component I: BV401_36275; para-aminobenzoate synthetase / 4-amino-4-deoxychorismate lyase: BV401_03155; para-aminobenzoate synthetase: BV401_11540, BV401_32870, BV401_39765.
- 4-Amino-4-deoxychorismate => 4-Aminobenzoate. 4-Amino-4-deoxychorismate <=> 4-Aminobenzoate + Pyruvate (R05553, EC 4.1.3.38). Catalysed by para-aminobenzoate synthetase / 4-amino-4-deoxychorismate lyase: BV401_03155.
- THF-polyglutamate <=> THF-polyglutamate. ATP + THF-polyglutamate(n) + L-Glutamate <=> ADP + Orthophosphate + THF-polyglutamate(n+1) (R04241, EC 6.3.2.17). Catalysed by dihydrofolate synthase / folylpolyglutamate synthase: BV401_16575.

## Compounds on the reference map, across all species
GTP; Tetrahydrofolate; 5-Phospho-alpha-D-ribose 1-diphosphate; 4-Hydroxybenzoate; Chorismate; Glycolaldehyde; Dihydrobiopterin; Tetrahydrobiopterin; Dihydrofolate; Folate; 4-Aminobenzoate; Sepiapterin; Dihydropteroate; 5,6,7,8-Tetrahydromethanopterin; 6-(Hydroxymethyl)-7,8-dihydropterin; 2,5-Diamino-6-(5-phospho-D-ribosylamino)pyrimidin-4(3H)-one; Pyrimidodiazepine; 7,8-Dihydrobiopterin; THF-polyglutamate; 6-Pyruvoyltetrahydropterin; 6-Lactoyl-5,6,7,8-tetrahydropterin; 6-Hydroxymethyl-7,8-dihydropterin diphosphate; 7,8-Dihydroneopterin; 7,8-Dihydroneopterin 3'-triphosphate; Formamidopyrimidine nucleoside triphosphate; 2,5-Diaminopyrimidine nucleoside triphosphate; Molybdopterin; Dihydroneopterin phosphate; Neopterin; 7,8-Dihydromethanopterin; 2,5-Diamino-6-(5'-triphosphoryl-3',4'-trihydroxy-2'-oxopentyl)-amino-4-oxopyrimidine; Biopterin; THF-L-glutamate; 4-Amino-4-deoxychorismate; 4a-Hydroxytetrahydrobiopterin; 7-Cyano-7-carbaguanine; 7-Aminomethyl-7-carbaguanine; Molybdoenzyme molybdenum cofactor; Precursor Z; Tetrahydrosarcinapterin; Adenylated molybdopterin; Guanylyl molybdenum cofactor; 6-Carboxy-5,6,7,8-tetrahydropterin; 7-Carboxy-7-carbaguanine; L-threo-Tetrahydrobiopterin; 4-(beta-D-Ribofuranosyl)aniline 5'-phosphate; N-[(7,8-Dihydropterin-6-yl)methyl]-4-(beta-D-ribofuranosyl)aniline 5'-phosphate; 7,8-Dihydroneopterin 2'-phosphate; 7,8-Dihydroneopterin 2',3'-cyclic phosphate; 5,6,7,8-Tetrahydromonapterin; 7,8-Dihydromonapterin; 7,8-Dihydroxanthopterin; 7,8-Dihydromonapterin 3'-triphosphate; 4-(beta-D-Ribofuranosyl)phenol 5'-phosphate; (8S)-3',8-Cyclo-7,8-dihydroguanosine 5'-triphosphate; Cytidylyl molybdenum cofactor; Thio-molybdenum cofactor; 6-(1'-Hydroxy-2'-oxopropyl)-tetrahydropterin

## Related pathways
- Purine metabolism; Benzoate degradation; Phenylalanine, tyrosine and tryptophan biosynthesis; One carbon pool by folate; Methane metabolism
